# Cardiolipin Biosynthesis CL(10:0/10:0/a-15:0/18:2(9Z,11Z)) (SMP0175616, PW177308)

Organism: Homo sapiens
Category: Metabolic

## Description
Cardiolipin (CL) is an important component of the inner mitochondrial membrane where it constitutes about 20% of the total lipid composition. It is essential for the optimal function of numerous enzymes that are involved in mitochondrial energy metabolism (Wikipedia). Cardiolipin biosynthesis occurs mainly in the mitochondria, but there also exists an alternative synthesis route for CDP-diacylglycerol that takes place in the endoplasmic reticulum. This second route may supplement this pathway. All membrane-localized enzymes are coloured dark green in the image. First, dihydroxyacetone phosphate (or glycerone phosphate) from glycolysis is used by the cytosolic enzyme glycerol-3-phosphate dehydrogenase [NAD(+)] to synthesize sn-glycerol 3-phosphate. Second, the mitochondrial outer membrane enzyme glycerol-3-phosphate acyltransferase esterifies an acyl-group to the sn-1 position of sn-glycerol 3-phosphate to form 1-acyl-sn-glycerol 3-phosphate (lysophosphatidic acid or LPA). Third, the enzyme 1-acyl-sn-glycerol-3-phosphate acyltransferase converts LPA into phosphatidic acid (PA or 1,2-diacyl-sn-glycerol 3-phosphate) by esterifying an acyl-group to the sn-2 position of the glycerol backbone. PA is then transferred to the inner mitochondrial membrane to continue cardiolipin synthesis. Fourth, magnesium-dependent phosphatidate cytidylyltransferase catalyzes the conversion of PA into CDP-diacylglycerol. Fifth, CDP-diacylglycerol--glycerol-3-phosphate 3-phosphatidyltransferase synthesizes phosphatidylglycerophosphate (PGP). Sixth, phosphatidylglycerophosphatase and protein-tyrosine phosphatase dephosphorylates PGP to form phosphatidylglycerol (PG). Last, cardiolipin synthase catalyzes the synthesis of cardiolipin by transferring a phosphatidyl group from a second CDP-diacylglycerol to PG. It requires a divalent metal cation cofactor.

## Reactions among these elements
1. Dihydroxyacetone phosphate + NADH => Glycerol 3-phosphate + NAD; catalyst: Glycerol-3-phosphate dehydrogenase [NAD(+)], cytoplasmic (GPD1)
2. Decanoyl-CoA + Glycerol 3-phosphate => Coenzyme A + LysoPA(10:0/0:0); catalyst: Glycerol-3-phosphate acyltransferase (GPAM), glycerol-3-phosphate acyltransferase
3. LysoPA(10:0/0:0) + Decanoyl-CoA => Coenzyme A + PA(10:0/10:0); catalyst: 1-Acyl-sn-glycerol-3-phosphate acyltransferase epsilon

## Proteins
Glycerol-3-phosphate dehydrogenase [NAD(+)], cytoplasmic (GPD1, P21695); 1-Acyl-sn-glycerol-3-phosphate acyltransferase epsilon (AGPAT5, Q9NUQ2); Phosphatidate cytidylyltransferase 2 (CDS2, O95674); CDP-diacylglycerol--glycerol-3-phosphate 3-phosphatidyltransferase, mitochondrial (PGS1, Q32NB8); Phosphatidylglycerophosphatase and protein-tyrosine phosphatase 1 (PTPMT1, Q8WUK0); Cardiolipin synthase (CRLS1, Q9UJA2); Glycerol-3-phosphate acyltransferase

## Genes in the diagram
GPAM

## Metabolites
CDP-DG(10:0/10:0); CDP-DG(a-15:0/18:2(9Z,11Z)); Coenzyme A; Cytidine monophosphate; Cytidine triphosphate; Decanoyl-CoA; Dihydroxyacetone phosphate; Glycerol 3-phosphate; Hydrogen Ion; LysoPA(10:0/0:0); NAD; NADH; PA(10:0/10:0); PG(16:0/16:0); PGP(10:0/10:0); Phosphate; Pyrophosphate; Water

## References
PMID 16678169, PMID 21173190, PMID 22409430, PMID 18238778, PMID 24549054, PMID 7772607, PMID 14702039, PMID 17974005